Faecalibacterium prausnitzii A2-165 (pvilaca/metabolicmodels): D-Galactose
Organism: Faecalibacterium prausnitzii
4 reactions.

1. D-galactose transport via ABC system (periplasm), EC 3.6.3.17
   ATP [cytosol] + H2O [cytosol] + D-Galactose [extraorganism] -> ADP [cytosol] + H+ [cytosol] + Phosphate [cytosol] + D-Galactose [cytosol]

2. galactokinase, EC 2.7.1.6
   ATP + D-Galactose <-> ADP + H+ + alpha-D-Galactose 1-phosphate  (cytosol)

3. UDPglucose--hexose-1-phosphate uridylyltransferase, EC 2.7.7.12
   UDPglucose + alpha-D-Galactose 1-phosphate <-> D-Glucose 1-phosphate + UDPgalactose  (cytosol)

4. UDPglucose 4-epimerase, EC 5.1.3.2
   UDPglucose <-> UDPgalactose  (cytosol)